One subsystem of SRR9220731.asm1 (Gibbons-Lab/2021_microbiome_course_data), a genome-scale metabolic model of an organism or community that the file does not name: 3 reactions and 2 genes.
The model file names no subsystems; reactions are grouped by the subsystem or pathway that their identifiers have in BiGG, VMH, KEGG or MetaCyc, so a group may be only a fragment of its pathway.

- L-fuculose [extracellular space] + Phosphoenolpyruvate [cytosol] → L-Fuculose 1-phosphate [cytosol] + Pyruvate [cytosol]. FUCpts, no gene assigned.
- Alpha D-glucose [extracellular space] + Phosphoenolpyruvate [cytosol] → Alpha-D-glucose 6 phosphate [cytosol] + Pyruvate [cytosol]. GLCADpts, encoded by k141_23_90.
- Phosphoenolpyruvate [cytosol] + D-Sorbitol [extracellular space] → Pyruvate [cytosol] + D-Sorbitol 6-phosphate [cytosol]. D-sorbitol transport via PEP:Pyr PTS, encoded by k141_65_10.

Genes: k141_23_90, k141_65_10

Subsystem: PEP-dependent transporter